A KEGG organism pathway
Organism: Rhodococcus sp. NJ-530 (Prokaryotes > Bacteria > Actinomycetota > Rhodococcus)
Derived from the reference map by orthology, which does not show that the pathway is active here.
Only part of this genome's gene assignments is listed here.

Reactions:
* D-Mannose 1-phosphate => GDP-mannose. GTP + D-Mannose 1-phosphate <=> Diphosphate + GDP-mannose (R00885, EC 2.7.7.13). Catalysed by mannose-1-phosphate guanylyltransferase: EHW12_10635.
* GDP-mannose => GDP-4-dehydro-6-deoxy-D-mannose. GDP-mannose <=> GDP-4-dehydro-6-deoxy-D-mannose + H2O (R00888, EC 4.2.1.47). Catalysed by GDPmannose 4,6-dehydratase: gmd (EHW12_06420), gmd (EHW12_06480).
* D-Fructose 1,6-bisphosphate => D-Fructose 6-phosphate. D-Fructose 1,6-bisphosphate + H2O <=> D-Fructose 6-phosphate + Orthophosphate (R00762, EC 3.1.3.11). Catalysed by fructose-1,6-bisphosphatase II: glpX (EHW12_21035).
* D-Allose 6-phosphate <=> D-Allulose 6-phosphate (R09030, EC 5.3.1.6). Catalysed by ribose 5-phosphate isomerase B: EHW12_18785.

The pathway described above: Fructose and mannose metabolism - Rhodococcus sp. NJ-530
KEGG pathway rhon00051
Class: Metabolism > Carbohydrate metabolism

Modules complete in this genome:
* GDP-Man biosynthesis, Fru-6P => GDP-Man (M01000)
